L-phenylalanine degradation II (anaerobic) in an organism or community that the file does not name
Subsystem of bin_196 (David-Lee86/min-com-choc), a genome-scale metabolic model of an organism or community that the file does not name. It holds 3 reactions and 9 genes.

- L-phenylalanine + 2-oxoglutarate ⇌ 3-phenyl-2-oxopropanoate + L-glutamate in the cytosol. L-Phenylalanine:2-oxoglutarate aminotransferase, encoded by (bin_196_contig74_7801_7959_-) or (bin_196_contig119_4124_4408_-) or (bin_196_contig110_4077_4274_-) or (bin_196_contig74_7489_7686_-) or (bin_196_contig74_7240_7374_-) or (bin_196_contig110_3030_3956_-) or (bin_196_contig119_3487_4146_-) or (bin_196_contig74_8167_8343_-) or (bin_196_contig74_8012_8155_-).
- 3-phenyl-2-oxopropanoate + H+ → phenylacetaldehyde + CO2 in the cytosol. Phenylpyruvate carboxy-lyase, no gene assigned.
- phenylacetaldehyde + H2O + NAD+ → phenylacetate + NADH + 2 H+ in the cytosol. Phenylacetaldehyde:NAD+ oxidoreductase, no gene assigned.